Benzoxazinoid biosynthesis in Geobacillus thermoglucosidasius (strain C56-YS93)
Subsystem of Path2Models BMID000000141669, a genome-scale metabolic model of Geobacillus thermoglucosidasius (strain C56-YS93). It holds 1 reaction and 3 genes.
The model assigns no subsystems; reactions are grouped by the KEGG pathway of their KEGG reaction, so a group may be only a fragment of its pathway. Arrows are two-way because the pipeline did not curate directions.

1. (1S,2R)-1-C-(indol-3-yl)glycerol 3-phosphate D-glyceraldehyde-3-phosphate-lyase (MNXR5141_i), EC 4.1.2.8, 4.2.1.20
   indole + D-glyceraldehyde 3-phosphate ⇌ (1S,2R)-1-C-(indol-3-yl)glycerol 3-phosphate(2-)  (intracellular)
   Genes: Geoth_1471 or MetaCyc_GHH3_1507_MONOMER or MetaCyc_GHH3_1508_MONOMER

Genes: Geoth_1471, MetaCyc_GHH3_1507_MONOMER, MetaCyc_GHH3_1508_MONOMER